# Biosynthesis of amino acids - Endosymbiont of Sipalinus gigas
KEGG pathway eof01230
Organism: Endosymbiont of Sipalinus gigas (Prokaryotes > Bacteria > other Gammaproteobacteria > Nardonella)
Derived from the reference map by orthology, which does not show that the pathway is active here.
Only part of this genome's gene assignments is listed here.
Class: Pathway map

[Shikimate pathway, phosphoenolpyruvate + erythrose-4P => chorismate (module M00022, complete in this genome)]
(1) Phosphoenolpyruvate + D-Erythrose 4-phosphate => 2-Dehydro-3-deoxy-D-arabino-heptonate 7-phosphate. Phosphoenolpyruvate + D-Erythrose 4-phosphate + H2O <=> 2-Dehydro-3-deoxy-D-arabino-heptonate 7-phosphate + Orthophosphate (R01826, EC 2.5.1.54). Catalysed by 3-deoxy-7-phosphoheptulonate synthase: aroF (NARSGI1_00620).
(2) 2-Dehydro-3-deoxy-D-arabino-heptonate 7-phosphate => 3-Dehydroquinate. 2-Dehydro-3-deoxy-D-arabino-heptonate 7-phosphate <=> 3-Dehydroquinate + Orthophosphate (R03083, EC 4.2.3.4). Catalysed by 3-dehydroquinate synthase: aroB (NARSGI1_00570).
(3) 3-Dehydroquinate => 3-Dehydroshikimate. 3-Dehydroquinate <=> 3-Dehydroshikimate + H2O (R03084, EC 4.2.1.10). Catalysed by 3-dehydroquinate dehydratase II: aroQ (NARSGI1_01420).
(4) 3-Dehydroshikimate => Shikimate. Shikimate + NADP+ <=> 3-Dehydroshikimate + NADPH + H+ (R02413, EC 1.1.1.25). Catalysed by shikimate dehydrogenase: aroE (NARSGI1_00840).
(5) Shikimate => Shikimate 3-phosphate. ATP + Shikimate <=> ADP + Shikimate 3-phosphate (R02412, EC 2.7.1.71). Catalysed by shikimate kinase: aroK (NARSGI1_00580).
(6) Shikimate 3-phosphate => 5-O-(1-Carboxyvinyl)-3-phosphoshikimate. Phosphoenolpyruvate + Shikimate 3-phosphate <=> Orthophosphate + 5-O-(1-Carboxyvinyl)-3-phosphoshikimate (R03460, EC 2.5.1.19). Catalysed by 3-phosphoshikimate 1-carboxyvinyltransferase: aroA (NARSGI1_00060).
(7) 5-O-(1-Carboxyvinyl)-3-phosphoshikimate => Chorismate. 5-O-(1-Carboxyvinyl)-3-phosphoshikimate <=> Chorismate + Orthophosphate (R01714, EC 4.2.3.5). Catalysed by chorismate synthase: aroC (NARSGI1_01710).

[Tyrosine biosynthesis, chorismate => HPP => tyrosine (module M00025, partly present)]
(1) Chorismate <=> Prephenate (R01715, EC 5.4.99.5). Catalysed by chorismate mutase / prephenate dehydrogenase: tyrA (NARSGI1_00610).
(2) Prephenate => 3-(4-Hydroxyphenyl)pyruvate. Prephenate + NAD+ <=> 3-(4-Hydroxyphenyl)pyruvate + CO2 + NADH + H+ (R01728, EC 1.3.1.12). Catalysed by chorismate mutase / prephenate dehydrogenase: tyrA.
(3) 3-(4-Hydroxyphenyl)pyruvate => L-Tyrosine. Reaction R00734.

[Further reactions]
* Glycerone phosphate <=> D-Glyceraldehyde 3-phosphate. D-Glyceraldehyde 3-phosphate <=> Glycerone phosphate (R01015, EC 5.3.1.1). Catalysed by triosephosphate isomerase (TIM): tpiA (NARSGI1_01880).
* D-Fructose 6-phosphate + D-Glyceraldehyde 3-phosphate <=> D-Erythrose 4-phosphate + D-Xylulose 5-phosphate (R01067, EC 2.2.1.1). Catalysed by transketolase: tktA (NARSGI1_02170).
* Sedoheptulose 7-phosphate + D-Glyceraldehyde 3-phosphate <=> D-Ribose 5-phosphate + D-Xylulose 5-phosphate (R01641, EC 2.2.1.1). Catalysed by transketolase: tktA.

[Modules complete in this genome]
* Shikimate pathway, phosphoenolpyruvate + erythrose-4P => chorismate (M00022)
